Path2Models BMID000000142572: Biosynthesis of unsaturated fatty acids
Organism: Streptococcus agalactiae SA20-06
5 reactions and 5 genes.
The model assigns no subsystems; reactions are grouped by the KEGG pathway of their KEGG reaction, so a group may be only a fragment of its pathway. Arrows are two-way because the pipeline did not curate directions.

1. R07764 (MNXR148_i), EC 4.2.1.134
   H2O + (2E)-Octadecenoyl-[acp] ⇌ 3-Hydroxyoctadecanoyl-[acp]  (intracellular)
   Genes: SaSA20_0319

2. R07763 (MNXR192_i), EC 1.1.1.100
   H(+) + 3-Oxostearoyl-[acp] + NADPH ⇌ 3-Hydroxyoctadecanoyl-[acp] + NADP(+)  (intracellular)
   Genes: SaSA20_0316 or SaSA20_1269

3. R07759 (MNXR60504_i), EC 1.1.1.-, 1.1.1.211, 1.1.1.330
   H(+) + 3-oxooctadecanoyl-CoA(4-) + NADPH ⇌ 3-hydroxyoctadecanoyl-CoA(4-) + NADP(+)  (intracellular)
   Genes: SaSA20_0316 or SaSA20_1269

4. R07762 (MNXR36453_i), EC 2.3.1.179, 2.3.1.199, 2.3.1.41
   CO(2) + 3-Oxostearoyl-[acp] + holo-[acyl-carrier protein] ⇌ carboxyacetyl-[acyl-carrier protein] + palmitoyl-[acyl-carrier protein]  (intracellular)
   Genes: SaSA20_0317

5. R07765 (MNXR1839_i), EC 1.3.1.93
   H(+) + NADH(2-) + (2E)-Octadecenoyl-[acp] ⇌ Octadecanoyl-[acyl-carrier protein] + NAD(+)  (intracellular)
   Genes: SaSA20_0314